A KEGG organism pathway
Organism: Nocardioides okcheonensis (Prokaryotes > Bacteria > Actinomycetota > Nocardioides) (part 2 of 3)
Genes are placed on KEGG's reference pathway by orthology. The organism may not use every step.

Reaction sequence 15:
10. From the product of step 7: Glycine <=> Ammonia. Glycine + Tetrahydrofolate + NAD+ <=> 5,10-Methylenetetrahydrofolate + Ammonia + CO2 + NADH + H+ (R01221, EC 1.4.1.27). Catalysed by glycine cleavage system P protein (glycine dehydrogenase): gcvP (LN652_02350); dihydrolipoyl dehydrogenase: lpdA (LN652_00505), lpdA (LN652_18440); glycine cleavage system T protein (aminomethyltransferase): gcvT (LN652_00520); glycine cleavage system H protein: gcvH (LN652_02375).

Reaction sequence 16 (genes listed for only part of it):
1. Phosphoenolpyruvate + D-Erythrose 4-phosphate <=> 2-Dehydro-3-deoxy-D-arabino-heptonate 7-phosphate. Phosphoenolpyruvate + D-Erythrose 4-phosphate + H2O <=> 2-Dehydro-3-deoxy-D-arabino-heptonate 7-phosphate + Orthophosphate (R01826, EC 2.5.1.54). Catalysed by 3-deoxy-7-phosphoheptulonate synthase: LN652_05025.
2. 2-Dehydro-3-deoxy-D-arabino-heptonate 7-phosphate <=> 3-Dehydroquinate. 2-Dehydro-3-deoxy-D-arabino-heptonate 7-phosphate <=> 3-Dehydroquinate + Orthophosphate (R03083, EC 4.2.3.4). Catalysed by 3-dehydroquinate synthase: aroB (LN652_04450).
3. 3-Dehydroquinate <=> 3-Dehydroshikimate. 3-Dehydroquinate <=> 3-Dehydroshikimate + H2O (R03084, EC 4.2.1.10). Catalysed by 3-dehydroquinate dehydratase II: LN652_04440.
4. 3-Dehydroshikimate <=> Shikimate. Reaction R02413. No gene is listed for this step.
5. Shikimate <=> Shikimate 3-phosphate. ATP + Shikimate <=> ADP + Shikimate 3-phosphate (R02412, EC 2.7.1.71). Catalysed by shikimate kinase: LN652_04455.
6. Shikimate 3-phosphate <=> 5-O-(1-Carboxyvinyl)-3-phosphoshikimate. Phosphoenolpyruvate + Shikimate 3-phosphate <=> Orthophosphate + 5-O-(1-Carboxyvinyl)-3-phosphoshikimate (R03460, EC 2.5.1.19). Catalysed by 3-phosphoshikimate 1-carboxyvinyltransferase: aroA (LN652_19765).
7. 5-O-(1-Carboxyvinyl)-3-phosphoshikimate <=> Chorismate. 5-O-(1-Carboxyvinyl)-3-phosphoshikimate <=> Chorismate + Orthophosphate (R01714, EC 4.2.3.5). Catalysed by chorismate synthase: aroC (LN652_04460).

Reaction sequence 17:
1. Chorismate <=> Anthranilate. Chorismate + Ammonia <=> Anthranilate + Pyruvate + H2O (R00985, EC 4.1.3.27). Catalysed by anthranilate synthase component II: LN652_11940. Alternatively: Chorismate + L-Glutamine <=> Anthranilate + Pyruvate + L-Glutamate (R00986, EC 4.1.3.27). Catalysed by anthranilate synthase component II: LN652_11940.
2. Anthranilate <=> N-(5-Phospho-D-ribosyl)anthranilate. N-(5-Phospho-D-ribosyl)anthranilate + Diphosphate <=> Anthranilate + 5-Phospho-alpha-D-ribose 1-diphosphate (R01073, EC 2.4.2.18). Catalysed by anthranilate phosphoribosyltransferase: trpD (LN652_05265).
3. N-(5-Phospho-D-ribosyl)anthranilate <=> 1-(2-Carboxyphenylamino)-1-deoxy-D-ribulose 5-phosphate (R03509, EC 5.3.1.24). Catalysed by phosphoribosyl isomerase A: priA.
4. 1-(2-Carboxyphenylamino)-1-deoxy-D-ribulose 5-phosphate <=> Indoleglycerol phosphate. 1-(2-Carboxyphenylamino)-1-deoxy-D-ribulose 5-phosphate <=> Indoleglycerol phosphate + CO2 + H2O (R03508, EC 4.1.1.48). Catalysed by indole-3-glycerol phosphate synthase: trpC (LN652_01030).
5. Indoleglycerol phosphate <=> L-Tryptophan. L-Serine + Indoleglycerol phosphate <=> L-Tryptophan + D-Glyceraldehyde 3-phosphate + H2O (R02722, EC 4.2.1.20). Catalysed by tryptophan synthase alpha chain: trpA (LN652_01040); tryptophan synthase beta chain: trpB (LN652_01035).

Reaction sequence 18 (genes listed for only part of it):
1. D-Glucose 1-phosphate <=> ADP-glucose. ATP + D-Glucose 1-phosphate <=> Diphosphate + ADP-glucose (R00948, EC 2.7.7.27). Catalysed by glucose-1-phosphate adenylyltransferase: glgC (LN652_00920), LN652_05370.
2. ADP-glucose <=> Amylose. Reaction R02421. No gene is listed for this step.
3. Amylose <=> Starch (R02110, EC 2.4.1.18). Catalysed by 1,4-alpha-glucan branching enzyme: glgB (LN652_20290).
4. Starch <=> Maltodextrin. Starch + n H2O <=> (n+1) Maltodextrin (R11261, EC 3.2.1.68). Catalysed by isoamylase: glgX (LN652_07635), glgX (LN652_20335).
5. Maltodextrin <=> 1-alpha-D-[(1->4)-alpha-D-Glucosyl](n-1)-alpha-D-glucopyranoside (R01824, EC 5.4.99.15). Catalysed by (1->4)-alpha-D-glucan 1-alpha-D-glucosylmutase: treY (LN652_07630).
6. 1-alpha-D-[(1->4)-alpha-D-Glucosyl](n-1)-alpha-D-glucopyranoside <=> alpha,alpha-Trehalose. 1-alpha-D-[(1->4)-alpha-D-Glucosyl](n-1)-alpha-D-glucopyranoside + H2O <=> alpha,alpha-Trehalose + Maltodextrin (R11256, EC 3.2.1.141). Catalysed by maltooligosyltrehalose trehalohydrolase: treZ (LN652_07625).

Reaction sequence 19 (genes listed for only part of it):
1. Ammonia <=> L-Glutamine. ATP + L-Glutamate + Ammonia <=> ADP + Orthophosphate + L-Glutamine (R00253, EC 6.3.1.2). Catalysed by glutamine synthetase: glnA (LN652_00435), LN652_03535, glnA (LN652_21285).
2. L-Glutamine <=> Carbamoyl phosphate. 2 ATP + L-Glutamine + HCO3- + H2O <=> 2 ADP + Orthophosphate + L-Glutamate + Carbamoyl phosphate (R00575, EC 6.3.5.5). Catalysed by carbamoyl-phosphate synthase large subunit: carB (LN652_01685); carbamoyl-phosphate synthase small subunit: carA (LN652_01680).
3. Carbamoyl phosphate <=> L-Citrulline. Carbamoyl phosphate + L-Ornithine <=> Orthophosphate + L-Citrulline (R01398, EC 2.1.3.3). Catalysed by ornithine carbamoyltransferase: argF (LN652_03360).
4. L-Citrulline <=> N-(L-Arginino)succinate. ATP + L-Citrulline + L-Aspartate <=> AMP + Diphosphate + N-(L-Arginino)succinate (R01954, EC 6.3.4.5). Catalysed by argininosuccinate synthase: argG (LN652_03350).
5. N-(L-Arginino)succinate <=> L-Arginine. N-(L-Arginino)succinate <=> Fumarate + L-Arginine (R01086, EC 4.3.2.1). Catalysed by argininosuccinate lyase: argH (LN652_03330).
6. L-Arginine <=> CO2 + Ammonia. Reaction R13308. No gene is listed for this step.

Reaction sequence 20 (genes listed for only part of it):
1. Acetyl-CoA + Oxaloacetate <=> Citrate. Citrate + CoA <=> Acetyl-CoA + H2O + Oxaloacetate (R00351, EC 2.3.3.1). Catalysed by citrate synthase: LN652_10135, LN652_17615.
2. Citrate <=> cis-Aconitate. Citrate <=> cis-Aconitate + H2O (R01325, EC 4.2.1.3). Catalysed by aconitate hydratase A / 2-methylisocitrate dehydratase: acnA (LN652_01520).
3. cis-Aconitate <=> Isocitrate. Isocitrate <=> cis-Aconitate + H2O (R01900, EC 4.2.1.3). Catalysed by aconitate hydratase A / 2-methylisocitrate dehydratase: acnA.
4. Isocitrate <=> Glyoxylate. Reaction R00479. No gene is listed for this step.
5. Acetyl-CoA + Glyoxylate => (S)-Malate. Reaction R00472 or R00473 then R10612. No gene is listed for this step.
6. (S)-Malate <=> Oxaloacetate. (S)-Malate + NAD+ <=> Oxaloacetate + NADH + H+ (R00342, EC 1.1.1.37). Catalysed by malate dehydrogenase: LN652_18140.

Reaction sequence 21:
1. Chorismate <=> Prephenate (R01715, EC 5.4.99.5). Catalysed by chorismate mutase: aroH (LN652_03195).
2. Prephenate <=> Phenylpyruvate. Prephenate <=> Phenylpyruvate + H2O + CO2 (R01373, EC 4.2.1.51). Catalysed by prephenate dehydratase: LN652_13640.
3. Phenylpyruvate <=> L-Phenylalanine. L-Phenylalanine + 2-Oxoglutarate <=> Phenylpyruvate + L-Glutamate (R00694, EC 2.6.1.9). Catalysed by histidinol-phosphate aminotransferase: LN652_04745, hisC.

Further reactions:
* OPC8-CoA <=> trans-2-Enoyl-OPC8-CoA. OPC8-CoA + FAD <=> trans-2-Enoyl-OPC8-CoA + FADH2 (R07888, EC 1.3.3.6). Catalysed by acyl-CoA oxidase: LN652_15635.
* 3-Oxo-OPC8-CoA <=> OPC6-CoA. OPC6-CoA + Acetyl-CoA <=> CoA + 3-Oxo-OPC8-CoA (R07891, EC 2.3.1.16). Catalysed by acetyl-CoA acyltransferase: LN652_01605.
* OPC6-CoA <=> trans-2-Enoyl-OPC6-CoA. OPC6-CoA + FAD <=> trans-2-Enoyl-OPC6-CoA + FADH2 (R07892, EC 1.3.3.6). Catalysed by acyl-CoA oxidase: LN652_15635.
* 3-Oxo-OPC6-CoA <=> OPC4-CoA. OPC4-CoA + Acetyl-CoA <=> CoA + 3-Oxo-OPC6-CoA (R07895, EC 2.3.1.16). Catalysed by acetyl-CoA acyltransferase: LN652_01605.
* OPC4-CoA <=> trans-2-Enoyl-OPC4-CoA. OPC4-CoA + FAD <=> trans-2-Enoyl-OPC4-CoA + FADH2 (R07896, EC 1.3.3.6). Catalysed by acyl-CoA oxidase: LN652_15635.
* 3-Oxo-OPC4-CoA <=> (+)-7-Isojasmonic acid CoA. (+)-7-Isojasmonic acid CoA + Acetyl-CoA <=> CoA + 3-Oxo-OPC4-CoA (R07899, EC 2.3.1.16). Catalysed by acetyl-CoA acyltransferase: LN652_01605.
* Acetyl-CoA <=> Acetoacetyl-CoA. 2 Acetyl-CoA <=> CoA + Acetoacetyl-CoA (R00238, EC 2.3.1.16, 2.3.1.9). Catalysed by acetyl-CoA C-acetyltransferase: LN652_01630, LN652_07065, LN652_12160, LN652_20255; acetyl-CoA acyltransferase: LN652_01605.
* Chorismate <=> 2-Amino-2-deoxyisochorismate. 2-Amino-2-deoxyisochorismate + L-Glutamate <=> Chorismate + L-Glutamine (R08956, EC 2.6.1.86). Catalysed by 2-amino-4-deoxychorismate synthase: LN652_11950.
* 2-Methoxy-6-all-trans-polyprenyl-1,4-benzoquinol <=> 5-Methoxy-2-methyl-3-(all-trans-polyprenyl)benzene-1,4-diol. S-Adenosyl-L-methionine + 2-Methoxy-6-all-trans-polyprenyl-1,4-benzoquinol <=> S-Adenosyl-L-homocysteine + 5-Methoxy-2-methyl-3-(all-trans-polyprenyl)benzene-1,4-diol (R09737, EC 2.1.1.201). Catalysed by demethylmenaquinone methyltransferase / 2-methoxy-6-polyprenyl-1,4-benzoquinol methylase: LN652_16145.
* D-Mannose 6-phosphate <=> D-Mannose 1-phosphate (R01818, EC 5.4.2.8). Catalysed by phosphomannomutase: LN652_18375.
* D-Mannose 1-phosphate <=> GDP-mannose. GTP + D-Mannose 1-phosphate <=> Diphosphate + GDP-mannose (R00885, EC 2.7.7.13). Catalysed by mannose-1-phosphate guanylyltransferase: LN652_14550.
* Anthraniloyl-CoA <=> 2-Methylquinolin-4-ol. Anthraniloyl-CoA + 2 Malonyl-CoA <=> 2-Methylquinolin-4-ol + 3 CO2 + 3 CoA (R12049, EC 2.3.1.-). Catalysed by acyl carrier protein: LN652_20875.
* Validoxylamine A 7'-phosphate <=> Validoxylamine A. Validoxylamine A 7'-phosphate + H2O <=> Validoxylamine A + Orthophosphate (R11240, EC 3.1.3.101). Catalysed by validoxylamine A 7'-phosphate phosphatase: LN652_08445.
* Indoleglycerol phosphate <=> Indole. Indoleglycerol phosphate <=> Indole + D-Glyceraldehyde 3-phosphate (R02340, EC 4.2.1.20). Catalysed by tryptophan synthase alpha chain: trpA; tryptophan synthase beta chain: trpB.
* L-Methionine <=> S-Adenosyl-L-methionine. Orthophosphate + Diphosphate + S-Adenosyl-L-methionine <=> ATP + L-Methionine + H2O (R00177, EC 2.5.1.6). Catalysed by S-adenosylmethionine synthetase: metK (LN652_01735).
* L-4-Hydroxyphenylglycine + L-Arginine + L-Serine <=> Nocardicin G. 5 ATP + 3 L-4-Hydroxyphenylglycine + L-Arginine + L-Serine + H2O <=> 5 AMP + 5 Diphosphate + Nocardicin G + L-4-Hydroxyphenylglycyl-L-arginine (R10880). Catalysed by MbtH protein: LN652_02450.
* L-Tryptophan <=> Tryptamine. L-Tryptophan <=> Tryptamine + CO2 (R00685, EC 4.1.1.105, 4.1.1.28). Catalysed by aromatic-L-amino-acid/L-tryptophan decarboxylase: LN652_03615.
* Fe-coproporphyrin III <=> Heme. Fe-coproporphyrin III + 2 Hydrogen peroxide <=> Heme + 2 CO2 + 4 H2O (R11522, EC 1.3.98.5). Catalysed by hydrogen peroxide-dependent heme synthase: LN652_09150.
* L-Arogenate <=> L-Phenylalanine. L-Arogenate <=> L-Phenylalanine + H2O + CO2 (R00691, EC 4.2.1.51). Catalysed by prephenate dehydratase: LN652_13640.
* trans,trans-Farnesyl diphosphate <=> di-trans,poly-cis-Undecaprenyl diphosphate. trans,trans-Farnesyl diphosphate + 8 Isopentenyl diphosphate <=> di-trans,poly-cis-Undecaprenyl diphosphate + 8 Diphosphate (R06447, EC 2.5.1.31). Catalysed by undecaprenyl diphosphate synthase: LN652_20705.
* Acyl-carrier protein + Malonyl-CoA <=> Malonyl-[acyl-carrier protein]. Malonyl-CoA + Acyl-carrier protein <=> CoA + Malonyl-[acyl-carrier protein] (R01626, EC 2.3.1.39). Catalysed by [acyl-carrier-protein] S-malonyltransferase: LN652_20885.
* Ultra-long-chain mono-unsaturated trans-2-enoyl-[acyl-carrier protein] <=> Ultra-long-chain mono-unsaturated acyl-[acyl-carrier protein]. Ultra-long-chain mono-unsaturated acyl-[acyl-carrier protein] + NAD+ <=> Ultra-long-chain mono-unsaturated trans-2-enoyl-[acyl-carrier protein] + NADH + H+ (R13269, EC 1.3.1.118). Catalysed by meromycolic acid enoyl-[acyl-carrier protein] reductase: fabI (LN652_03775).
* Ultra-long-chain di-unsaturated trans-2-enoyl-[acyl-carrier protein] <=> Ultra-long-chain di-unsaturated acyl-[acyl-carrier protein]. Ultra-long-chain di-unsaturated acyl-[acyl-carrier protein] + NAD+ <=> Ultra-long-chain di-unsaturated trans-2-enoyl-[acyl-carrier protein] + NADH + H+ (R13273, EC 1.3.1.118). Catalysed by meromycolic acid enoyl-[acyl-carrier protein] reductase: fabI.
* Acetyl-CoA <=> Malonyl-CoA. ATP + Acetyl-CoA + HCO3- <=> ADP + Orthophosphate + Malonyl-CoA (R00742, EC 6.4.1.2). Catalysed by acetyl-CoA/propionyl-CoA/long-chain acyl-CoA carboxylase, biotin carboxylase, biotin carboxyl carrier protein: LN652_18520; acetyl-CoA/propionyl-CoA carboxylase carboxyl transferase subunit: LN652_20865.
* Acetaldehyde <=> Acetate. Acetaldehyde + NAD+ + H2O <=> Acetate + NADH + H+ (R00710, EC 1.2.1.3). Catalysed by aldehyde dehydrogenase (NAD+): LN652_15580, LN652_18330.
* Acetate <=> Acetyl-CoA. ATP + Acetate + CoA <=> AMP + Diphosphate + Acetyl-CoA (R00235, EC 6.2.1.1). Catalysed by acetyl-CoA synthetase: LN652_00175, acs (LN652_14975).
* Propanoyl-CoA + Acetyl-CoA <=> 2-Methylacetoacetyl-CoA. Propanoyl-CoA + Acetyl-CoA <=> CoA + 2-Methylacetoacetyl-CoA (R00927, EC 2.3.1.16). Catalysed by acetyl-CoA acyltransferase: LN652_01605.
* cis-beta-D-Glucosyl-2-hydroxycinnamate <=> cis-2-Hydroxycinnamate. cis-beta-D-Glucosyl-2-hydroxycinnamate + H2O <=> cis-2-Hydroxycinnamate + D-Glucose (R04998, EC 3.2.1.21). Catalysed by beta-glucosidase: LN652_05855; beta-glucosidase: LN652_12220, LN652_12335.
* Malonyl-CoA <=> Dodecanoyl-[acyl-carrier protein]. Malonyl-CoA + Acetyl-CoA <=> Dodecanoyl-[acyl-carrier protein] (R11671). Catalysed by 3-oxoacyl-[acyl-carrier protein] reductase: LN652_01625, fabG (LN652_03780), LN652_03815, fabG (LN652_07460), LN652_15075, LN652_20265; [acyl-carrier-protein] S-malonyltransferase: LN652_20885.
* Pyruvate <=> Phosphoenolpyruvate. ATP + Pyruvate <=> ADP + Phosphoenolpyruvate (R00200, EC 2.7.1.40). Catalysed by pyruvate kinase: pyk (LN652_01065).
* Pyruvate <=> Acetyl-CoA. Pyruvate + CoA + NAD+ <=> Acetyl-CoA + CO2 + NADH + H+ (R00209, EC 1.2.1.104). Catalysed by pyruvate dehydrogenase E1 component: aceE (LN652_20910); dihydrolipoyl dehydrogenase: lpdA; pyruvate dehydrogenase E2 component (dihydrolipoyllysine-residue acetyltransferase): sucB (LN652_00500).
* Pyruvate <=> Acetyl-CoA. 2 Reduced ferredoxin + Acetyl-CoA + CO2 + 2 H+ <=> 2 Oxidized ferredoxin + Pyruvate + CoA (R01196, EC 1.2.7.11). Catalysed by 2-oxoglutarate/2-oxoacid ferredoxin oxidoreductase subunit alpha: LN652_16275; 2-oxoglutarate/2-oxoacid ferredoxin oxidoreductase subunit beta: LN652_16270.
* Oxaloacetate <=> Phosphoenolpyruvate. GTP + Oxaloacetate <=> GDP + Phosphoenolpyruvate + CO2 (R00431, EC 4.1.1.32). Catalysed by phosphoenolpyruvate carboxykinase (GTP): LN652_14435, LN652_14445.
* Oxaloacetate <=> Phosphoenolpyruvate. ITP + Oxaloacetate <=> IDP + Phosphoenolpyruvate + CO2 (R00726, EC 4.1.1.32). Catalysed by phosphoenolpyruvate carboxykinase (GTP): LN652_14435, LN652_14445.
* Sinapyl alcohol <=> Syringyl lignin (R03919, EC 1.11.1.21). Catalysed by catalase-peroxidase: katG (LN652_12835).
* 3,4-Dihydroxy-L-phenylalanine <=> Dopamine. 3,4-Dihydroxy-L-phenylalanine <=> Dopamine + CO2 (R02080, EC 4.1.1.28). Catalysed by aromatic-L-amino-acid/L-tryptophan decarboxylase: LN652_03615.
* L-Tyrosine <=> 3-(4-Hydroxyphenyl)pyruvate. L-Tyrosine + 2-Oxoglutarate <=> 3-(4-Hydroxyphenyl)pyruvate + L-Glutamate (R00734, EC 2.6.1.9). Catalysed by histidinol-phosphate aminotransferase: LN652_04745, hisC.
* L-Tyrosine <=> Tyramine. L-Tyrosine <=> Tyramine + CO2 (R00736, EC 4.1.1.28). Catalysed by aromatic-L-amino-acid/L-tryptophan decarboxylase: LN652_03615.
* Coniferyl alcohol <=> Guaiacyl lignin (R02596, EC 1.11.1.21). Catalysed by catalase-peroxidase: katG.
* 4-Coumaryl alcohol <=> p-Hydroxyphenyl lignin (R04007, EC 1.11.1.21). Catalysed by catalase-peroxidase: katG.
* Isopentenyl diphosphate + Geranyl diphosphate <=> 2-cis,6-trans-Farnesyl diphosphate. Geranyl diphosphate + Isopentenyl diphosphate <=> 2-cis,6-trans-Farnesyl diphosphate + Diphosphate (R08528, EC 2.5.1.68). Catalysed by short-chain Z-isoprenyl diphosphate synthase: LN652_08415.
* Dimethylallyl diphosphate <=> tRNA containing 6-isopentenyladenosine. Dimethylallyl diphosphate + tRNA adenine <=> Diphosphate + tRNA containing 6-isopentenyladenosine (R01122, EC 2.5.1.75). Catalysed by tRNA dimethylallyltransferase: miaA (LN652_09755).
* Dimethylallyl diphosphate <=> 1-Hydroxy-2-methyl-2-butenyl 4-diphosphate. Dimethylallyl diphosphate + 2 Oxidized ferredoxin + H2O <=> 1-Hydroxy-2-methyl-2-butenyl 4-diphosphate + 2 Reduced ferredoxin + 2 H+ (R08210, EC 1.17.7.4). Catalysed by 4-hydroxy-3-methylbut-2-en-1-yl diphosphate reductase: LN652_08195.
* 6-Amino-6-deoxyfutalosine <=> Futalosine. 6-Amino-6-deoxyfutalosine + H2O <=> Futalosine + Ammonia (R10695, EC 3.5.4.40). Catalysed by aminodeoxyfutalosine deaminase: LN652_07155.
* L-Valine <=> 3-Methyl-2-oxobutanoic acid. L-Valine + Pyruvate <=> 3-Methyl-2-oxobutanoic acid + L-Alanine (R01215, EC 2.6.1.66). Catalysed by alanine-synthesizing transaminase: LN652_13090.
* L-Valine <=> 3-Methyl-2-oxobutanoic acid. L-Valine + H2O + NAD+ <=> 3-Methyl-2-oxobutanoic acid + Ammonia + NADH + H+ (R01434, EC 1.4.1.23). Catalysed by valine dehydrogenase (NAD+): LN652_10850.
* 2-Oxoglutarate <=> Succinyl-CoA. 2 Reduced ferredoxin + Succinyl-CoA + CO2 + 2 H+ <=> 2 Oxidized ferredoxin + 2-Oxoglutarate + CoA (R01197, EC 1.2.7.11, 1.2.7.3). Catalysed by 2-oxoglutarate/2-oxoacid ferredoxin oxidoreductase subunit alpha: LN652_16275; 2-oxoglutarate/2-oxoacid ferredoxin oxidoreductase subunit beta: LN652_16270.
* 2-Oxoglutarate <=> Succinyl-CoA. 2-Oxoglutarate + CoA + NAD+ <=> Succinyl-CoA + CO2 + NADH + H+ (R08549, EC 1.2.1.105). Catalysed by dihydrolipoyl dehydrogenase: lpdA; multifunctional 2-oxoglutarate metabolism enzyme: LN652_19940.
* L-Glutamate <=> 2-Oxoglutarate. 2 L-Glutamate + NADP+ <=> L-Glutamine + 2-Oxoglutarate + NADPH + H+ (R00114, EC 1.4.1.13). Catalysed by glutamate synthase (NADPH) large chain: gltB (LN652_01055); glutamate synthase (NADPH) small chain: LN652_01060.
* L-Glutamate <=> L-Glutamyl 5-phosphate. ATP + L-Glutamate <=> ADP + L-Glutamyl 5-phosphate (R00239, EC 2.7.2.11). Catalysed by glutamate 5-kinase: proB (LN652_06675).
* L-Glutamate <=> N-Acetyl-L-glutamate. Acetyl-CoA + L-Glutamate <=> CoA + N-Acetyl-L-glutamate (R00259, EC 2.3.1.1). Catalysed by glutamate N-acetyltransferase / amino-acid N-acetyltransferase: argJ (LN652_03375); N-acetylglutamate synthase: LN652_07985.
* N-Acetyl-L-glutamate <=> N-Acetyl-L-glutamate 5-phosphate. ATP + N-Acetyl-L-glutamate <=> ADP + N-Acetyl-L-glutamate 5-phosphate (R02649, EC 2.7.2.8). Catalysed by acetylglutamate kinase: argB (LN652_03370).
* Uroporphyrinogen I <=> Coproporphyrinogen I. Uroporphyrinogen I <=> Coproporphyrinogen I + 4 CO2 (R04972, EC 4.1.1.37). Catalysed by uroporphyrinogen decarboxylase: hemE.
* Coproporphyrinogen III <=> Coproporphyrin III. Coproporphyrinogen III + 3 Oxygen <=> Coproporphyrin III + 3 Hydrogen peroxide (R04178, EC 1.3.3.15). Catalysed by protoporphyrinogen/coproporphyrinogen III oxidase: hemG.
* Protoporphyrin <=> Magnesium protoporphyrin. ATP + Protoporphyrin + Magnesium cation + H2O <=> ADP + Orthophosphate + Magnesium protoporphyrin + 2 H+ (R03877, EC 6.6.1.1). Catalysed by magnesium chelatase subunit I: LN652_08655.
* Heme <=> Heme O. Heme + H2O + trans,trans-Farnesyl diphosphate <=> Heme O + Diphosphate (R07411, EC 2.5.1.141). Catalysed by heme o synthase: LN652_03995.
* Heme O <=> Heme A. Heme O + H2O + 2 Acceptor <=> Heme A + 2 Reduced acceptor (R07412, EC 1.17.99.9). Catalysed by heme a synthase: LN652_03965.
* 3-Phospho-D-glycerate <=> 3-Phospho-D-glyceroyl phosphate. ATP + 3-Phospho-D-glycerate <=> ADP + 3-Phospho-D-glyceroyl phosphate (R01512, EC 2.7.2.3). Catalysed by phosphoglycerate kinase: LN652_04050.
* 3-Phospho-D-glycerate <=> 3-Phosphonooxypyruvate. 3-Phospho-D-glycerate + NAD+ <=> 3-Phosphonooxypyruvate + NADH + H+ (R01513, EC 1.1.1.95). Catalysed by D-3-phosphoglycerate dehydrogenase / 2-oxoglutarate reductase: serA (LN652_06395).
* L-Serine <=> Pyruvate. L-Serine <=> Pyruvate + Ammonia (R00220, EC 4.3.1.17, 4.3.1.19). Catalysed by L-serine dehydratase: LN652_15295; threonine dehydratase: LN652_02420, ilvA (LN652_08535).
* L-Serine <=> O-Phospho-L-serine. O-Phospho-L-serine + H2O <=> L-Serine + Orthophosphate (R00582, EC 3.1.3.3). Catalysed by phosphoserine phosphatase: serB (LN652_03735).
* O-Phospho-L-serine <=> 3-Phosphonooxypyruvate. O-Phospho-L-serine + 2-Oxoglutarate <=> 3-Phosphonooxypyruvate + L-Glutamate (R04173, EC 2.6.1.52). Catalysed by phosphoserine aminotransferase: serC (LN652_10160).
* L-Serine <=> L-Cysteine. L-Serine + Hydrogen sulfide <=> L-Cysteine + H2O (R00891, EC 4.2.1.22). Catalysed by cystathionine beta-synthase: LN652_08720.
* L-Serine <=> L-Cystathionine. L-Serine + L-Homocysteine <=> L-Cystathionine + H2O (R01290, EC 4.2.1.22). Catalysed by cystathionine beta-synthase: LN652_08720.
* L-Cystathionine <=> L-Homocysteine. L-Cystathionine + H2O <=> L-Homocysteine + Ammonia + Pyruvate (R01286, EC 4.4.1.13). Catalysed by cysteine-S-conjugate beta-lyase: LN652_04640.
* L-Homocysteine <=> L-Methionine. 5-Methyltetrahydrofolate + L-Homocysteine <=> Tetrahydrofolate + L-Methionine (R00946, EC 2.1.1.13). Catalysed by 5-methyltetrahydrofolate--homocysteine methyltransferase: metH (LN652_01870), LN652_16515.
* 2-(2'-Methylthio)ethylmalic acid <=> 3-(2'-Methylthio)ethylmalic acid (R08620, EC 4.2.1.170). Catalysed by 3-isopropylmalate/(R)-2-methylmalate dehydratase large subunit: leuC.
* 2-Oxo-5-methylthiopentanoic acid <=> Homomethionine. 2-Oxo-5-methylthiopentanoic acid + L-Amino acid <=> Homomethionine + 2-Oxo acid (R08622, EC 2.6.1.-). Catalysed by branched-chain amino acid aminotransferase: LN652_01010, LN652_06345.
* L-Homocysteine <=> L-Methionine. S-Methyl-L-methionine + L-Homocysteine <=> 2 L-Methionine (R11063, EC 2.1.1.10). Catalysed by homocysteine S-methyltransferase: mmuM (LN652_02225).
* D-Glycerate <=> 2-Phospho-D-glycerate. D-Glycerate + ATP <=> 2-Phospho-D-glycerate + ADP (R08572, EC 2.7.1.165). Catalysed by glycerate 2-kinase: LN652_05355.
* 2-Phospho-D-glycerate <=> Phosphoenolpyruvate. 2-Phospho-D-glycerate <=> Phosphoenolpyruvate + H2O (R00658, EC 4.2.1.11). Catalysed by enolase 1/2/3: eno (LN652_08795).
* 2-Phospho-D-glycerate <=> 3-Phospho-D-glycerate (R01518, EC 5.4.2.11). Catalysed by 2,3-bisphosphoglycerate-dependent phosphoglycerate mutase: LN652_16820.
* Ammonia <=> Carbamoyl phosphate. ATP + Ammonia + HCO3- <=> ADP + Carbamoyl phosphate + H2O (R00150, EC 2.7.2.2). Catalysed by carbamate kinase: LN652_19330.
* Ammonia <=> L-Glutamine. L-Glutamine + H2O <=> L-Glutamate + Ammonia (R00256, EC 3.5.1.2, 6.3.5.5). Catalysed by glutaminase: LN652_21375; carbamoyl-phosphate synthase large subunit: carB; carbamoyl-phosphate synthase small subunit: carA; phosphoribosylformylglycinamidine synthase subunit PurQ / glutaminase: purQ (LN652_10985).
* L-Proline <=> (S)-1-Pyrroline-5-carboxylate. L-Proline + NAD+ <=> (S)-1-Pyrroline-5-carboxylate + NADH + H+ (R01248, EC 1.5.1.2). Catalysed by pyrroline-5-carboxylate reductase: proC (LN652_15930).
* L-Proline <=> (S)-1-Pyrroline-5-carboxylate. L-Proline + NADP+ <=> (S)-1-Pyrroline-5-carboxylate + NADPH + H+ (R01251, EC 1.5.1.2). Catalysed by pyrroline-5-carboxylate reductase: proC.
* L-Proline <=> (S)-1-Pyrroline-5-carboxylate. L-Proline + Quinone <=> (S)-1-Pyrroline-5-carboxylate + Hydroquinone (R01253, EC 1.5.5.2). Catalysed by proline dehydrogenase: LN652_15925.
* ATP + Glycerol <=> ADP + sn-Glycerol 3-phosphate (R00847, EC 2.7.1.30). Catalysed by glycerol kinase: glpK (LN652_03345).
* Links sn-Glycerol 3-phosphate and Glycerol. sn-Glycerol 3-phosphate + H2O <=> Glycerol + Orthophosphate (R00841, EC 3.1.3.21). Catalysed by glycerol-1-phosphatase: LN652_03295.
* Links D-Glyceraldehyde and D-Glycerate. D-Glyceraldehyde + NAD+ + H2O <=> D-Glycerate + NADH + H+ (R01752, EC 1.2.1.3). Catalysed by aldehyde dehydrogenase (NAD+): LN652_15580, LN652_18330.
* Phosphatidate <=> CDP-diacylglycerol. CTP + Phosphatidate <=> Diphosphate + CDP-diacylglycerol (R01799, EC 2.7.7.41). Catalysed by phosphatidate cytidylyltransferase: LN652_05755.
* CDP-diacylglycerol <=> Phosphatidylcholine. CDP-diacylglycerol + Choline <=> CMP + Phosphatidylcholine (R05794, EC 2.7.8.24). Catalysed by phosphatidylcholine synthase: LN652_16635.
* Phosphatidate <=> 1-Acyl-sn-glycerol 3-phosphate. Phosphatidate + CoA <=> 1-Acyl-sn-glycerol 3-phosphate + Acyl-CoA (R02241, EC 2.3.1.51). Catalysed by 1-acyl-sn-glycerol-3-phosphate acyltransferase: LN652_03180, LN652_05110, LN652_19205.
* 1,2-Diacyl-sn-glycerol <=> Phosphatidate. ATP + 1,2-Diacyl-sn-glycerol <=> ADP + Phosphatidate (R02240, EC 2.7.1.107). Catalysed by diacylglycerol kinase (ATP): LN652_02010.
* Links Triacylglycerol and 1,2-Diacyl-sn-glycerol. Triacylglycerol + CoA <=> 1,2-Diacyl-sn-glycerol + Acyl-CoA (R02251, EC 2.3.1.20). Catalysed by wax synthase / diacylglycerol O-acyltransferase: LN652_07825, LN652_09285, LN652_13905.
* ADP <=> ATP. ATP + NDP <=> ADP + Nucleoside triphosphate (R00331, EC 2.7.4.6). Catalysed by nucleoside-diphosphate kinase: ndk (LN652_06880).

Name of this pathway: Biosynthesis of secondary metabolites - Nocardioides okcheonensis
KEGG pathway noq01110
